# Carbon metabolism - Sphingobium sp. YBL2
KEGG pathway syb01200
Organism: Sphingobium sp. YBL2 (Prokaryotes > Bacteria > Alphaproteobacteria > Sphingobium)
The steps and any description are KEGG's general ones. This genome's genes are matched to them by orthology.
Only part of this genome's gene assignments is listed here.
Class: Pathway map

[Citrate cycle (TCA cycle, Krebs cycle) (module M00009, complete in this genome)]
(1) Acetyl-CoA + Oxaloacetate <=> Citrate. Citrate + CoA <=> Acetyl-CoA + H2O + Oxaloacetate (R00351, EC 2.3.3.1). Catalysed by citrate synthase: TZ53_14080, gltA (TZ53_15170).
(2) Citrate => Isocitrate. Citrate <=> cis-Aconitate + H2O (R01325, EC 4.2.1.3). Catalysed by aconitate hydratase: TZ53_20350. Then: Isocitrate <=> cis-Aconitate + H2O (R01900, EC 4.2.1.3). Catalysed by aconitate hydratase: TZ53_20350. Alternatively: Citrate <=> Isocitrate (R01324, EC 4.2.1.3). Catalysed by aconitate hydratase: TZ53_20350.
(3) Isocitrate => 2-Oxoglutarate. Isocitrate + NADP+ <=> Oxalosuccinate + NADPH + H+ (R01899, EC 1.1.1.42). Catalysed by isocitrate dehydrogenase: TZ53_14925. Then: Oxalosuccinate <=> 2-Oxoglutarate + CO2 (R00268, EC 1.1.1.42). Catalysed by isocitrate dehydrogenase: TZ53_14925. Alternatively: Isocitrate + NADP+ <=> 2-Oxoglutarate + CO2 + NADPH + H+ (R00267, EC 1.1.1.42). Catalysed by isocitrate dehydrogenase: TZ53_14925.
(4) 2-Oxoglutarate + Enzyme N6-(lipoyl)lysine => [Dihydrolipoyllysine-residue succinyltransferase] S-succinyldihydrolipoyllysine. 2-Oxoglutarate + Thiamin diphosphate <=> 3-Carboxy-1-hydroxypropyl-ThPP + CO2 (R00621, EC 1.2.4.2). Catalysed by 2-oxoglutarate dehydrogenase E1 component: sucA (TZ53_14860). Then: 3-Carboxy-1-hydroxypropyl-ThPP + Enzyme N6-(lipoyl)lysine <=> [Dihydrolipoyllysine-residue succinyltransferase] S-succinyldihydrolipoyllysine + Thiamin diphosphate (R03316, EC 1.2.4.2). Catalysed by 2-oxoglutarate dehydrogenase E1 component: sucA. Alternatively: 2-Oxoglutarate + Enzyme N6-(lipoyl)lysine <=> [Dihydrolipoyllysine-residue succinyltransferase] S-succinyldihydrolipoyllysine + CO2 (R01700, EC 1.2.4.2). Catalysed by 2-oxoglutarate dehydrogenase E1 component: sucA.
(5) [Dihydrolipoyllysine-residue succinyltransferase] S-succinyldihydrolipoyllysine => Succinyl-CoA + Enzyme N6-(dihydrolipoyl)lysine. Succinyl-CoA + Enzyme N6-(dihydrolipoyl)lysine <=> CoA + [Dihydrolipoyllysine-residue succinyltransferase] S-succinyldihydrolipoyllysine (R02570, EC 2.3.1.61). Catalysed by 2-oxoglutarate dehydrogenase E2 component (dihydrolipoamide succinyltransferase): TZ53_14865.
(6) Enzyme N6-(dihydrolipoyl)lysine => Enzyme N6-(lipoyl)lysine. Enzyme N6-(dihydrolipoyl)lysine + NAD+ <=> Enzyme N6-(lipoyl)lysine + NADH + H+ (R07618, EC 1.8.1.4). Catalysed by dihydrolipoyl dehydrogenase: TZ53_14875, TZ53_19885.
(7) Succinyl-CoA <=> Succinate. ATP + Succinate + CoA <=> ADP + Orthophosphate + Succinyl-CoA (R00405, EC 6.2.1.5). Catalysed by succinyl-CoA synthetase alpha subunit: TZ53_14855; succinyl-CoA synthetase beta subunit: sucC (TZ53_21280). Alternatively: Succinyl-CoA + Acetate <=> Acetyl-CoA + Succinate (R10343, EC 2.8.3.18). Catalysed by succinyl-CoA:acetate CoA-transferase: TZ53_10880.
(8) Succinate <=> Fumarate. Quinone + Succinate <=> Hydroquinone + Fumarate (R02164, EC 1.3.5.1). Catalysed by succinate dehydrogenase flavoprotein subunit: TZ53_22115; succinate dehydrogenase iron-sulfur subunit: TZ53_14835; succinate dehydrogenase cytochrome b subunit: TZ53_22125; succinate dehydrogenase membrane anchor subunit: TZ53_22120.
(9) Fumarate <=> (S)-Malate. (S)-Malate <=> Fumarate + H2O (R01082, EC 4.2.1.2). Catalysed by fumarate hydratase, class I: TZ53_02995; fumarate hydratase, class II: TZ53_15495.
(10) (S)-Malate <=> Oxaloacetate. (S)-Malate + NAD+ <=> Oxaloacetate + NADH + H+ (R00342, EC 1.1.1.37). Catalysed by malate dehydrogenase: TZ53_14850.

[Glycolysis, core module involving three-carbon compounds (module M00002, complete in this genome)]
(1) Glycerone phosphate <=> D-Glyceraldehyde 3-phosphate. D-Glyceraldehyde 3-phosphate <=> Glycerone phosphate (R01015, EC 5.3.1.1). Catalysed by triosephosphate isomerase (TIM): TZ53_15895.
(2) D-Glyceraldehyde 3-phosphate <=> 3-Phospho-D-glyceroyl phosphate. D-Glyceraldehyde 3-phosphate + Orthophosphate + NAD+ <=> 3-Phospho-D-glyceroyl phosphate + NADH + H+ (R01061, EC 1.2.1.12). Catalysed by glyceraldehyde 3-phosphate dehydrogenase (phosphorylating): gapA (TZ53_20640).
(3) 3-Phospho-D-glyceroyl phosphate <=> 3-Phospho-D-glycerate. ATP + 3-Phospho-D-glycerate <=> ADP + 3-Phospho-D-glyceroyl phosphate (R01512, EC 2.7.2.3). Catalysed by phosphoglycerate kinase: pgk (TZ53_20635).
(4) 3-Phospho-D-glycerate <=> 2-Phospho-D-glycerate. 2-Phospho-D-glycerate <=> 3-Phospho-D-glycerate (R01518, EC 5.4.2.11). Catalysed by 2,3-bisphosphoglycerate-dependent phosphoglycerate mutase: gpmA (TZ53_20255); 2,3-bisphosphoglycerate-dependent phosphoglycerate mutase: TZ53_25205.
(5) 2-Phospho-D-glycerate <=> Phosphoenolpyruvate. 2-Phospho-D-glycerate <=> Phosphoenolpyruvate + H2O (R00658, EC 4.2.1.11). Catalysed by enolase 1/2/3: eno (TZ53_16790).
(6) Phosphoenolpyruvate => Pyruvate. ATP + Pyruvate <=> ADP + Phosphoenolpyruvate (R00200, EC 2.7.1.40). Catalysed by pyruvate kinase: TZ53_03135.

[Glyoxylate cycle (module M00012, complete in this genome)]
(1) Acetyl-CoA + Oxaloacetate <=> Citrate. Reaction R00351 (TZ53_14080, gltA), as in step 1 of module M00009.
(2) Citrate => cis-Aconitate. Reaction R01325 (TZ53_20350), as in step 2 of module M00009.
(3) cis-Aconitate => Isocitrate. Reaction R01900 (TZ53_20350), as in step 2 of module M00009.
(4) Isocitrate => Glyoxylate. Isocitrate <=> Succinate + Glyoxylate (R00479, EC 4.1.3.1). Catalysed by isocitrate/methylisocitrate lyase: TZ53_01110.
(5) Acetyl-CoA + Glyoxylate => (S)-Malate. (S)-Malate + CoA <=> Acetyl-CoA + H2O + Glyoxylate (R00472, EC 2.3.3.9). Catalysed by malate synthase: TZ53_17300. Alternatively: L-Malyl-CoA <=> Acetyl-CoA + Glyoxylate (R00473). Then: L-Malyl-CoA + H2O <=> (S)-Malate + CoA (R10612, EC 3.1.2.30). Catalysed by (3S)-malyl-CoA thioesterase: TZ53_00395.
(6) (S)-Malate <=> Oxaloacetate. Reaction R00342 (TZ53_14850), as in step 10 of module M00009.

[Pentose phosphate pathway, non-oxidative phase, fructose-6P => ribose-5P (module M00007, complete in this genome)]
(1) D-Fructose 6-phosphate + D-Glyceraldehyde 3-phosphate <=> D-Erythrose 4-phosphate + D-Xylulose 5-phosphate (R01067, EC 2.2.1.1). Catalysed by transketolase: TZ53_20645.
(2) D-Erythrose 4-phosphate + D-Fructose 6-phosphate <=> Sedoheptulose 7-phosphate + D-Glyceraldehyde 3-phosphate. Sedoheptulose 7-phosphate + D-Glyceraldehyde 3-phosphate <=> D-Erythrose 4-phosphate + D-Fructose 6-phosphate (R08575, EC 2.2.1.2). Catalysed by transaldolase: TZ53_14715.
(3) Sedoheptulose 7-phosphate + D-Glyceraldehyde 3-phosphate <=> D-Ribose 5-phosphate + D-Xylulose 5-phosphate (R01641, EC 2.2.1.1). Catalysed by transketolase: TZ53_20645.
(4) D-Xylulose 5-phosphate <=> D-Ribulose 5-phosphate. D-Ribulose 5-phosphate <=> D-Xylulose 5-phosphate (R01529, EC 5.1.3.1). Catalysed by ribulose-phosphate 3-epimerase: TZ53_10315.
(5) D-Ribulose 5-phosphate <=> D-Ribose 5-phosphate. D-Ribose 5-phosphate <=> D-Ribulose 5-phosphate (R01056, EC 5.3.1.6). Catalysed by ribose 5-phosphate isomerase B: TZ53_17205.

[Entner-Doudoroff pathway, glucose-6P => glyceraldehyde-3P + pyruvate (module M00008, complete in this genome)]
(1) beta-D-Glucose 6-phosphate => D-Glucono-1,5-lactone 6-phosphate. beta-D-Glucose 6-phosphate + NADP+ <=> D-Glucono-1,5-lactone 6-phosphate + NADPH + H+ (R02736, EC 1.1.1.363, 1.1.1.49). Catalysed by glucose-6-phosphate 1-dehydrogenase: TZ53_20005.
(2) D-Glucono-1,5-lactone 6-phosphate => 6-Phospho-D-gluconate. D-Glucono-1,5-lactone 6-phosphate + H2O <=> 6-Phospho-D-gluconate (R02035, EC 3.1.1.31). Catalysed by 6-phosphogluconolactonase: TZ53_19985.
(3) 6-Phospho-D-gluconate => 2-Dehydro-3-deoxy-6-phospho-D-gluconate. 6-Phospho-D-gluconate <=> 2-Dehydro-3-deoxy-6-phospho-D-gluconate + H2O (R02036, EC 4.2.1.12). Catalysed by phosphogluconate dehydratase: TZ53_20010.
(4) 2-Dehydro-3-deoxy-6-phospho-D-gluconate <=> D-Glyceraldehyde 3-phosphate + Pyruvate (R05605, EC 4.1.2.14). Catalysed by 2-dehydro-3-deoxyphosphogluconate aldolase / (4S)-4-hydroxy-2-oxoglutarate aldolase: TZ53_20020.

[Glycine cleavage system (module M00621, complete in this genome)]
(1) Glycine + Lipoylprotein <=> [Protein]-S8-aminomethyldihydrolipoyllysine + CO2 (R03425, EC 1.4.4.2). Catalysed by glycine cleavage system P protein (glycine dehydrogenase) subunit 1: TZ53_00860; glycine cleavage system P protein (glycine dehydrogenase) subunit 2: TZ53_00855.
(2) [Protein]-S8-aminomethyldihydrolipoyllysine + Tetrahydrofolate <=> Dihydrolipoylprotein + 5,10-Methylenetetrahydrofolate + Ammonia (R04125, EC 2.1.2.10). Catalysed by glycine cleavage system T protein (aminomethyltransferase): TZ53_00870.
(3) Dihydrolipoylprotein => Lipoylprotein. Dihydrolipoylprotein + NAD+ <=> Lipoylprotein + NADH + H+ (R03815, EC 1.8.1.4). Catalysed by dihydrolipoyl dehydrogenase: TZ53_14875, TZ53_19885.
(4) From the substrate of step 2: Glycine + Tetrahydrofolate => Ammonia + 5,10-Methylenetetrahydrofolate. Glycine + Tetrahydrofolate + NAD+ <=> 5,10-Methylenetetrahydrofolate + Ammonia + CO2 + NADH + H+ (R01221, EC 1.4.1.27). Catalysed by glycine cleavage system P protein (glycine dehydrogenase) subunit 1: TZ53_00860; glycine cleavage system P protein (glycine dehydrogenase) subunit 2: TZ53_00855; dihydrolipoyl dehydrogenase: TZ53_14875, TZ53_19885; glycine cleavage system T protein (aminomethyltransferase): TZ53_00870; glycine cleavage system H protein: TZ53_00865.

[Serine biosynthesis, glycerate-3P => serine (module M00020, complete in this genome)]
(1) 3-Phospho-D-glycerate => 3-Phosphonooxypyruvate. 3-Phospho-D-glycerate + NAD+ <=> 3-Phosphonooxypyruvate + NADH + H+ (R01513, EC 1.1.1.95). Catalysed by D-3-phosphoglycerate dehydrogenase / 2-oxoglutarate reductase: TZ53_10555.
(2) 3-Phosphonooxypyruvate => O-Phospho-L-serine. O-Phospho-L-serine + 2-Oxoglutarate <=> 3-Phosphonooxypyruvate + L-Glutamate (R04173, EC 2.6.1.52). Catalysed by phosphoserine aminotransferase: TZ53_10550.
(3) O-Phospho-L-serine => L-Serine. O-Phospho-L-serine + H2O <=> L-Serine + Orthophosphate (R00582, EC 3.1.3.3). Catalysed by phosphoserine phosphatase: TZ53_16890.

[Propanoyl-CoA metabolism, propanoyl-CoA => succinyl-CoA (module M00741, complete in this genome)]
(1) Propanoyl-CoA => (S)-Methylmalonyl-CoA. ATP + Propanoyl-CoA + HCO3- <=> ADP + Orthophosphate + (S)-Methylmalonyl-CoA (R01859, EC 6.4.1.3). Catalysed by propionyl-CoA carboxylase alpha subunit: TZ53_19010; propionyl-CoA carboxylase beta subunit: TZ53_19030.
(2) (S)-Methylmalonyl-CoA => (R)-Methylmalonyl-CoA. (R)-Methylmalonyl-CoA <=> (S)-Methylmalonyl-CoA (R02765, EC 5.1.99.1). Catalysed by methylmalonyl-CoA/ethylmalonyl-CoA epimerase: TZ53_05610, TZ53_18340, TZ53_19025.
(3) (R)-Methylmalonyl-CoA <=> Succinyl-CoA (R00833, EC 5.4.99.2). Catalysed by methylmalonyl-CoA mutase: TZ53_19020.

[Cysteine biosynthesis, serine => cysteine (module M00021, complete in this genome)]
(1) L-Serine => O-Acetyl-L-serine. L-Serine + Acetyl-CoA <=> O-Acetyl-L-serine + CoA (R00586, EC 2.3.1.30). Catalysed by serine O-acetyltransferase: TZ53_14275, TZ53_20140.
(2) O-Acetyl-L-serine + Hydrogen sulfide => L-Cysteine. O-Acetyl-L-serine + Hydrogen sulfide <=> L-Cysteine + Acetate (R00897, EC 2.5.1.47). Catalysed by cysteine synthase: TZ53_00985, TZ53_13685.

[CAM (Crassulacean acid metabolism), light (module M00169, complete in this genome)]
(1) (S)-Malate <=> Pyruvate + CO2. (S)-Malate + NADP+ <=> Pyruvate + CO2 + NADPH + H+ (R00216, EC 1.1.1.40). Catalysed by malate dehydrogenase (oxaloacetate-decarboxylating)(NADP+): TZ53_04420, TZ53_17290.
(2) Pyruvate => Phosphoenolpyruvate. ATP + Pyruvate + Orthophosphate <=> AMP + Phosphoenolpyruvate + Diphosphate (R00206, EC 2.7.9.1). Catalysed by pyruvate, orthophosphate dikinase: TZ53_19400.

[Reductive pentose phosphate cycle (Calvin cycle) (module M00165, partly present)]
(1) CO2 + D-Ribulose 1,5-bisphosphate => 3-Phospho-D-glycerate. Reaction R00024.
(2) 3-Phospho-D-glycerate <=> 3-Phospho-D-glyceroyl phosphate. Reaction R01512 (pgk), as in step 3 of module M00002.
(3) 3-Phospho-D-glyceroyl phosphate <=> D-Glyceraldehyde 3-phosphate. Reaction R01061 (gapA), as in step 2 of module M00002.
(4) D-Glyceraldehyde 3-phosphate <=> Glycerone phosphate. Reaction R01015 (TZ53_15895), as in step 1 of module M00002.
(5) D-Glyceraldehyde 3-phosphate + Glycerone phosphate <=> D-Fructose 1,6-bisphosphate. D-Fructose 1,6-bisphosphate <=> Glycerone phosphate + D-Glyceraldehyde 3-phosphate (R01068, EC 4.1.2.13). Catalysed by fructose-bisphosphate aldolase, class I: TZ53_20630.
(6) D-Fructose 1,6-bisphosphate => D-Fructose 6-phosphate. D-Fructose 1,6-bisphosphate + H2O <=> D-Fructose 6-phosphate + Orthophosphate (R00762, EC 3.1.3.11). Catalysed by fructose-1,6-bisphosphatase I: TZ53_21360; fructose-1,6-bisphosphatase II / sedoheptulose-1,7-bisphosphatase: glpX (TZ53_12640).
(7) D-Fructose 6-phosphate + D-Glyceraldehyde 3-phosphate <=> D-Erythrose 4-phosphate + D-Xylulose 5-phosphate. Reaction R01067 (TZ53_20645), as in step 1 of module M00007.
(8) D-Erythrose 4-phosphate + Glycerone phosphate => Sedoheptulose 1,7-bisphosphate. Sedoheptulose 1,7-bisphosphate <=> Glycerone phosphate + D-Erythrose 4-phosphate (R01829, EC 4.1.2.13). Catalysed by fructose-bisphosphate aldolase, class I: TZ53_20630.
(9) From the product of step 7: D-Erythrose 4-phosphate + D-Fructose 6-phosphate <=> Sedoheptulose 7-phosphate + D-Glyceraldehyde 3-phosphate. Reaction R08575 (TZ53_14715), as in step 2 of module M00007.
(10) From the product of step 8: Sedoheptulose 1,7-bisphosphate => Sedoheptulose 7-phosphate. Sedoheptulose 1,7-bisphosphate + H2O <=> Sedoheptulose 7-phosphate + Orthophosphate (R01845, EC 3.1.3.11, 3.1.3.37). Catalysed by fructose-1,6-bisphosphatase II / sedoheptulose-1,7-bisphosphatase: glpX.
(11) Sedoheptulose 7-phosphate + D-Glyceraldehyde 3-phosphate <=> D-Ribose 5-phosphate + D-Xylulose 5-phosphate. Reaction R01641 (TZ53_20645), as in step 3 of module M00007.
(12) D-Ribose 5-phosphate <=> D-Ribulose 5-phosphate. Reaction R01056 (TZ53_17205), as in step 5 of module M00007.
(13) From the product of step 11: D-Xylulose 5-phosphate <=> D-Ribulose 5-phosphate. Reaction R01529 (TZ53_10315), as in step 4 of module M00007.
(14) D-Ribulose 5-phosphate => D-Ribulose 1,5-bisphosphate. Reaction R01523.

[Pentose phosphate pathway (Pentose phosphate cycle) (module M00004, partly present)]
(1) beta-D-Glucose 6-phosphate => D-Glucono-1,5-lactone 6-phosphate. Reaction R02736 (TZ53_20005), as in step 1 of module M00008. Alternatively: beta-D-Glucose 6-phosphate + NAD+ <=> D-Glucono-1,5-lactone 6-phosphate + NADH + H+ (R10907, EC 1.1.1.363). Catalysed by glucose-6-phosphate 1-dehydrogenase: TZ53_20005.
(2) D-Glucono-1,5-lactone 6-phosphate => 6-Phospho-D-gluconate. Reaction R02035 (TZ53_19985), as in step 2 of module M00008.
(3) 6-Phospho-D-gluconate => D-Ribulose 5-phosphate. Reaction R01528 or R10221.
(4) D-Ribulose 5-phosphate <=> D-Xylulose 5-phosphate. Reaction R01529 (TZ53_10315), as in step 4 of module M00007.
(5) From the product of step 3: D-Ribulose 5-phosphate <=> D-Ribose 5-phosphate. Reaction R01056 (TZ53_17205), as in step 5 of module M00007.
(6) D-Ribose 5-phosphate + D-Xylulose 5-phosphate <=> Sedoheptulose 7-phosphate + D-Glyceraldehyde 3-phosphate. Reaction R01641 (TZ53_20645), as in step 3 of module M00007.
(7) Sedoheptulose 7-phosphate + D-Glyceraldehyde 3-phosphate <=> D-Erythrose 4-phosphate + D-Fructose 6-phosphate. Reaction R08575 (TZ53_14715), as in step 2 of module M00007.
(8) D-Erythrose 4-phosphate + D-Xylulose 5-phosphate <=> D-Fructose 6-phosphate + D-Glyceraldehyde 3-phosphate. Reaction R01067 (TZ53_20645), as in step 1 of module M00007.
(9) D-Fructose 6-phosphate <=> alpha-D-Glucose 6-phosphate. alpha-D-Glucose 6-phosphate <=> D-Fructose 6-phosphate (R13199, EC 5.3.1.9). Catalysed by glucose-6-phosphate isomerase: TZ53_19060.
(10) alpha-D-Glucose 6-phosphate <=> beta-D-Glucose 6-phosphate (R02739, EC 5.3.1.9). Catalysed by glucose-6-phosphate isomerase: TZ53_19060.

[Ethylmalonyl pathway (module M00373, partly present)]
(1) Acetyl-CoA <=> Acetoacetyl-CoA. 2 Acetyl-CoA <=> CoA + Acetoacetyl-CoA (R00238, EC 2.3.1.16, 2.3.1.9). Catalysed by acetyl-CoA C-acetyltransferase: TZ53_00415, TZ53_00475, TZ53_04145, TZ53_05405, TZ53_06955, TZ53_07410, TZ53_08345, TZ53_08585, TZ53_09330, TZ53_11025, TZ53_17135, TZ53_18400, TZ53_18990, TZ53_19660, TZ53_19965.
(2) Acetoacetyl-CoA <=> (R)-3-Hydroxybutanoyl-CoA. (R)-3-Hydroxybutanoyl-CoA + NADP+ <=> Acetoacetyl-CoA + NADPH + H+ (R01977, EC 1.1.1.36). Catalysed by acetoacetyl-CoA reductase: TZ53_13740.
(3) (R)-3-Hydroxybutanoyl-CoA <=> Crotonoyl-CoA. Reaction R03027.
(4) Crotonoyl-CoA => (2S)-Ethylmalonyl-CoA. Reaction R09291.
(5) (2S)-Ethylmalonyl-CoA <=> (2R)-Ethylmalonyl-CoA (R09979, EC 5.1.99.1). Catalysed by methylmalonyl-CoA/ethylmalonyl-CoA epimerase: TZ53_05610, TZ53_18340, TZ53_19025.
(6) (2R)-Ethylmalonyl-CoA => (2S)-Methylsuccinyl-CoA. Reaction R09292.
(7) (2S)-Methylsuccinyl-CoA => 2-Methylfumaryl-CoA. (2S)-Methylsuccinyl-CoA + Electron-transferring flavoprotein <=> 2-Methylfumaryl-CoA + Reduced electron-transferring flavoprotein (R09293, EC 1.3.8.12). Catalysed by (2S)-methylsuccinyl-CoA dehydrogenase: TZ53_15780.
(8) 2-Methylfumaryl-CoA <=> L-erythro-3-Methylmalyl-CoA. Reaction R05076.
(9) L-erythro-3-Methylmalyl-CoA <=> Propanoyl-CoA + Glyoxylate. Reaction R00934.
(10) Glyoxylate <=> L-Malyl-CoA. Reaction R00473.
(11) L-Malyl-CoA => (S)-Malate. Reaction R10612 (TZ53_00395), as in step 5 of module M00012.
(12) From the product of step 9: Propanoyl-CoA => (S)-Methylmalonyl-CoA. Reaction R01859 (TZ53_19010, TZ53_19030), as in step 1 of module M00741.
(13) (S)-Methylmalonyl-CoA => (R)-Methylmalonyl-CoA. Reaction R02765 (TZ53_05610, TZ53_18340, TZ53_19025), as in step 2 of module M00741.
(14) (R)-Methylmalonyl-CoA => Succinyl-CoA. Reaction R00833 (TZ53_19020), as in step 3 of module M00741.

[C4-dicarboxylic acid cycle, phosphoenolpyruvate carboxykinase type (module M00170, partly present)]
(1) Phosphoenolpyruvate => Oxaloacetate. Orthophosphate + Oxaloacetate <=> H2O + Phosphoenolpyruvate + CO2 (R00345, EC 4.1.1.31). Catalysed by phosphoenolpyruvate carboxylase: TZ53_03165.
(2) Oxaloacetate <=> L-Aspartate. Reaction R00355.
(3) L-Aspartate <=> Oxaloacetate. Reaction R00355.
(4) Oxaloacetate => Phosphoenolpyruvate. ATP + Oxaloacetate <=> ADP + Phosphoenolpyruvate + CO2 (R00341, EC 4.1.1.49). Catalysed by phosphoenolpyruvate carboxykinase (ATP): TZ53_21910, TZ53_23990.

[Further reactions]
  Acetyl-CoA => Malonyl-CoA. ATP + Acetyl-CoA + HCO3- <=> ADP + Orthophosphate + Malonyl-CoA (R00742, EC 6.4.1.2). Catalysed by acetyl-CoA carboxylase, biotin carboxylase subunit: TZ53_11785; acetyl-CoA carboxylase carboxyl transferase subunit alpha: TZ53_15030; acetyl-CoA carboxylase carboxyl transferase subunit beta: TZ53_17410; acetyl-CoA carboxylase biotin carboxyl carrier protein: TZ53_11790.
  3-Hydroxypropionyl-CoA => Propenoyl-CoA. 3-Hydroxypropionyl-CoA <=> Propenoyl-CoA + H2O (R03045, EC 4.2.1.17). Catalysed by 3-hydroxyacyl-CoA dehydrogenase / enoyl-CoA hydratase / 3-hydroxybutyryl-CoA epimerase: TZ53_18405, TZ53_19970.
  2-Methylfumaryl-CoA <=> 3-Methylfumaryl-CoA (R09283, EC 5.4.1.3). Catalysed by 2-methylfumaryl-CoA isomerase: TZ53_19645.
  3-Methylfumaryl-CoA => (3S)-Citramalyl-CoA. 3-Methylfumaryl-CoA + H2O <=> (3S)-Citramalyl-CoA (R09282, EC 4.2.1.153). Catalysed by 3-methylfumaryl-CoA hydratase: TZ53_19650.
  Crotonoyl-CoA <=> (S)-3-Hydroxybutanoyl-CoA. (S)-3-Hydroxybutanoyl-CoA <=> Crotonoyl-CoA + H2O (R03026, EC 4.2.1.17). Catalysed by 3-hydroxyacyl-CoA dehydrogenase / enoyl-CoA hydratase / 3-hydroxybutyryl-CoA epimerase: TZ53_18405, TZ53_19970.
  (S)-3-Hydroxybutanoyl-CoA <=> Acetoacetyl-CoA. (S)-3-Hydroxybutanoyl-CoA + NAD+ <=> Acetoacetyl-CoA + NADH + H+ (R01975, EC 1.1.1.35). Catalysed by 3-hydroxyacyl-CoA dehydrogenase / enoyl-CoA hydratase / 3-hydroxybutyryl-CoA epimerase: TZ53_18405, TZ53_19970; 3-hydroxyacyl-CoA dehydrogenase: TZ53_04205, TZ53_05545, TZ53_07420, TZ53_09325, TZ53_17085.
  alpha-D-Glucose => alpha-D-Glucose 6-phosphate. ATP + alpha-D-Glucose <=> ADP + alpha-D-Glucose 6-phosphate (R01786, EC 2.7.1.2). Catalysed by glucokinase: TZ53_20015.
  Hydrogen peroxide => Oxygen. 2 Hydrogen peroxide <=> Oxygen + 2 H2O (R00009, EC 1.11.1.6). Catalysed by catalase: TZ53_24755.
  Glycine => L-Serine. 5,10-Methylenetetrahydrofolate + Glycine + H2O <=> Tetrahydrofolate + L-Serine (R00945, EC 2.1.2.1). Catalysed by glycine hydroxymethyltransferase: glyA (TZ53_17200).
  D-Glycerate => 3-Phospho-D-glycerate. ATP + D-Glycerate <=> ADP + 3-Phospho-D-glycerate (R01514, EC 2.7.1.31). Catalysed by D-glycerate 3-kinase: TZ53_01470.
  5,10-Methylenetetrahydromethanopterin => 5-Methyl-5,6,7,8-tetrahydromethanopterin. 5,10-Methylenetetrahydromethanopterin + Reduced coenzyme F420 <=> 5-Methyl-5,6,7,8-tetrahydromethanopterin + Coenzyme F420 (R04464, EC 1.5.98.2). Catalysed by 5,10-methylenetetrahydromethanopterin reductase: TZ53_18460.
  Acetate => Acetyl-CoA. ATP + Acetate + CoA <=> AMP + Diphosphate + Acetyl-CoA (R00235, EC 6.2.1.1). Catalysed by acetyl-CoA synthetase: TZ53_03290, TZ53_08505, TZ53_08800.
  10-Formyltetrahydrofolate => 5,10-Methenyltetrahydrofolate. 5,10-Methenyltetrahydrofolate + H2O <=> 10-Formyltetrahydrofolate + H+ (R01655, EC 3.5.4.9). Catalysed by methylenetetrahydrofolate dehydrogenase (NADP+) / methenyltetrahydrofolate cyclohydrolase: TZ53_12030.
  5,10-Methenyltetrahydrofolate => 5,10-Methylenetetrahydrofolate. 5,10-Methylenetetrahydrofolate + NADP+ <=> 5,10-Methenyltetrahydrofolate + NADPH (R01220, EC 1.5.1.5). Catalysed by methylenetetrahydrofolate dehydrogenase (NADP+) / methenyltetrahydrofolate cyclohydrolase: TZ53_12030.
  5,10-Methylenetetrahydrofolate => 5-Methyltetrahydrofolate. 5-Methyltetrahydrofolate + NAD+ <=> 5,10-Methylenetetrahydrofolate + NADH + H+ (R07168, EC 1.5.1.54). Catalysed by methylenetetrahydrofolate reductase (NADH): TZ53_01505.
  3-Oxopropanoate => Acetyl-CoA. 3-Oxopropanoate + CoA + NAD+ <=> Acetyl-CoA + CO2 + NADH + H+ (R00705, EC 1.2.1.18, 1.2.1.27). Catalysed by malonate-semialdehyde dehydrogenase (acetylating) / methylmalonate-semialdehyde dehydrogenase: TZ53_08030.
  3-Oxopropanoate => Acetyl-CoA. 3-Oxopropanoate + CoA + NADP+ <=> Acetyl-CoA + CO2 + NADPH + H+ (R00706, EC 1.2.1.18). Catalysed by malonate-semialdehyde dehydrogenase (acetylating) / methylmalonate-semialdehyde dehydrogenase: TZ53_08030.
  2-Dehydro-3-deoxy-D-gluconate => 2-Dehydro-3-deoxy-6-phospho-D-gluconate. ATP + 2-Dehydro-3-deoxy-D-gluconate <=> ADP + 2-Dehydro-3-deoxy-6-phospho-D-gluconate (R01541, EC 2.7.1.45). Catalysed by 2-dehydro-3-deoxygluconokinase: TZ53_20105.
  D-Ribose 5-phosphate <=> 5-Phospho-alpha-D-ribose 1-diphosphate. ATP + D-Ribose 5-phosphate <=> AMP + 5-Phospho-alpha-D-ribose 1-diphosphate (R01049, EC 2.7.6.1). Catalysed by ribose-phosphate pyrophosphokinase: TZ53_10200.
  (Z)-But-2-ene-1,2,3-tricarboxylate <=> (2S,3R)-3-Hydroxybutane-1,2,3-tricarboxylate. (2S,3R)-3-Hydroxybutane-1,2,3-tricarboxylate <=> (Z)-But-2-ene-1,2,3-tricarboxylate + H2O (R04425, EC 4.2.1.99). Catalysed by aconitate hydratase A / 2-methylisocitrate dehydratase: TZ53_20350.
  Pyruvate => Acetyl-CoA. Pyruvate + CoA + NAD+ <=> Acetyl-CoA + CO2 + NADH + H+ (R00209, EC 1.2.1.104). Catalysed by pyruvate dehydrogenase E1 component subunit alpha: TZ53_16800; pyruvate dehydrogenase E1 component subunit beta: TZ53_16805; pyruvate dehydrogenase E1 component: TZ53_00425; dihydrolipoyl dehydrogenase: TZ53_14875, TZ53_19885; pyruvate dehydrogenase E2 component (dihydrolipoyllysine-residue acetyltransferase): TZ53_00420, TZ53_19895.
  (S)-3-Hydroxybutanoyl-CoA <=> Acetoacetyl-CoA. (S)-3-Hydroxybutanoyl-CoA + NADP+ <=> Acetoacetyl-CoA + NADPH + H+ (R01976, EC 1.1.1.157). Catalysed by 3-hydroxybutyryl-CoA dehydrogenase: TZ53_03430.
  2-Oxoglutarate => Succinyl-CoA. 2-Oxoglutarate + CoA + NAD+ <=> Succinyl-CoA + CO2 + NADH + H+ (R08549, EC 1.2.1.105). Catalysed by 2-oxoglutarate dehydrogenase E1 component: sucA; dihydrolipoyl dehydrogenase: TZ53_14875, TZ53_19885; 2-oxoglutarate dehydrogenase E2 component (dihydrolipoamide succinyltransferase): TZ53_14865.
  alpha-D-Glucose 6-phosphate <=> beta-D-Fructose 6-phosphate (R02740, EC 5.3.1.9). Catalysed by glucose-6-phosphate isomerase: TZ53_19060.
  L-Serine => Ammonia + Pyruvate. L-Serine <=> Pyruvate + Ammonia (R00220, EC 4.3.1.17, 4.3.1.19). Catalysed by L-serine dehydratase: TZ53_20830; threonine dehydratase: TZ53_01225, TZ53_15635.
  Formate => CO2. Formate + NAD+ <=> H+ + CO2 + NADH (R00519, EC 1.17.1.9). Catalysed by formate dehydrogenase major subunit: TZ53_09265; formate dehydrogenase subunit delta: TZ53_09270; formate dehydrogenase subunit gamma: TZ53_09255.
  D-Gluconic acid => 6-Phospho-D-gluconate. ATP + D-Gluconic acid <=> ADP + 6-Phospho-D-gluconate (R01737, EC 2.7.1.12). Catalysed by gluconokinase: TZ53_09770.
  Formaldehyde => Formate. S-Formylglutathione + H2O <=> Formate + Glutathione (R00527, EC 3.1.2.12). Catalysed by S-formylglutathione hydrolase: TZ53_06480.
  Formaldehyde => Formate. S-(Hydroxymethyl)glutathione + NAD+ <=> S-Formylglutathione + NADH + H+ (R06983, EC 1.1.1.284). Catalysed by S-(hydroxymethyl)glutathione dehydrogenase / alcohol dehydrogenase: TZ53_06485.
  Formamide => Formate + Ammonia. Formamide + H2O <=> Formate + Ammonia (R00524, EC 3.5.1.49). Catalysed by formamidase: TZ53_07970.
  D-Glucono-1,5-lactone => D-Gluconic acid. D-Glucono-1,5-lactone + H2O <=> D-Gluconic acid (R01519, EC 3.1.1.17). Catalysed by gluconolactonase: TZ53_07570, TZ53_09745, TZ53_17070, TZ53_18020.

[Modules complete in this genome]
  Serine biosynthesis, glycerate-3P => serine (M00020)
  Cysteine biosynthesis, serine => cysteine (M00021)
  Citrate cycle, first carbon oxidation, oxaloacetate => 2-oxoglutarate (M00010)
  Citrate cycle, second carbon oxidation, 2-oxoglutarate => oxaloacetate (M00011)
  Glyoxylate cycle (M00012)
  Glycolysis, core module involving three-carbon compounds (M00002)
  PRPP biosynthesis, ribose-5P => PRPP (M00005)
  Pentose phosphate pathway, non-oxidative phase, fructose-6P => ribose-5P (M00007)
  Entner-Doudoroff pathway, glucose-6P => glyceraldehyde-3P + pyruvate (M00008)
  Citrate cycle (TCA cycle, Krebs cycle) (M00009)
  Propanoyl-CoA metabolism, propanoyl-CoA => succinyl-CoA (M00741)
  Glycine cleavage system (M00621)
  CAM (Crassulacean acid metabolism), dark (M00168)
  Pyruvate oxidation, pyruvate => acetyl-CoA (M00307)
  CAM (Crassulacean acid metabolism), light (M00169)
